EMBL GEMs Aphanizomenon flos aquae NIES 81: Pyruvate metabolism
Organism: Aphanizomenon flos aquae NIES 81
8 reactions and 5 genes.
The model file names no subsystems; reactions are grouped by the subsystem or pathway that their identifiers have in BiGG, VMH, KEGG or MetaCyc, so a group may be only a fragment of its pathway.

- Acetate + ATP <=> Acetyl phosphate + ADP in the cytosol. Acetate kinase (EC 2.7.2.15), encoded by WP_027401621.1 or WP_027403864.1.
- Acetyl-CoA + Phosphate <=> Acetyl phosphate + CoA in the cytosol. Phosphotransacetylase (EC 2.3.1.8), encoded by WP_027404548.1.
- Acetate + ATP + CoA => Acetyl-CoA + AMP + Diphosphate in the cytosol. Acetyl-CoA synthetase (EC 6.2.1.1), encoded by WP_027402616.1.
- Acetate + Succinyl-CoA <=> Acetyl-CoA + Succinate in the cytosol. Succinyl-CoA:acetate CoA transferase (EC 2.8.3.18), no gene assigned.
- Ethanol + NAD+ <=> Acetaldehyde + H+ + NADH in the cytosol. Alcohol dehydrogenase (ethanol) (EC 1.1.1.71), encoded by WP_027403692.1.
- Acetol + H+ + NADPH => (S)-Propane-1,2-diol + NADP+ in the cytosol. Aldose reductase (acetol), no gene assigned.
- Reduced glutathione + D-Lactaldehyde + NAD+ <=> H+ + (R)-S-Lactoylglutathione + NADH in the cytosol. D-Lactaldehyde NAD+ oxidoreductase (glutathione-formylating), encoded by WP_027403692.1.
- D-Lactate + NAD+ <=> H+ + NADH + Pyruvate in the cytosol. D-lactate dehydrogenase (EC 1.1.1.28), no gene assigned.